One subsystem of iPfu, Genome-scale metabolic model of Pyrococcus furiosus Strain DSM 3638 (zhanglab/GEM-iPfu), a genome-scale metabolic model of an organism or community that the file does not name: 5 reactions and 4 genes.

reaction | equation | compartment | EC | gene rule | PMID
ATP:dephospho-CoA 3-phosphotransferase | ATP + Dephospho-CoA <-> ADP + Coenzyme A (CoA) | cytosol | 2.7.1.24 | PF1294 | -
Pantoate kinase (PoK) | ATP + (R)-Pantoate (Pant) <-> ADP + 4-phosphopantoate | cytosol | 2.7.1.169 | PF1869 | 22940806
Phosphopantothenate synthetase (PPS) | ATP + beta-Alanine (Ala-beta) + 4-phosphopantoate <-> Diphosphate + AMP + D-4'-Phosphopantothenate | cytosol | 6.3.2.36 | PF1387 | 22940806
(R)-4-Phosphopantothenate:L-cysteine ligase | CTP + L-Cysteine (Cys-L) + D-4'-Phosphopantothenate <-> Diphosphate + CMP + N-((R)-4-Phosphopantothenoyl)-L-cysteine | cytosol | 6.3.2.5 | PF1440 | -
N-[(R)-4-Phosphopantothenoyl]-L-cysteine carboxy-lyase | N-((R)-4-Phosphopantothenoyl)-L-cysteine <-> CO2 + Pantetheine 4'-phosphate | cytosol | 4.1.1.36 | PF1440 | -

Genes: PF1294, PF1440, PF1869, PF1387

Subsystem: "Coenzyme A Biosynthesis"